# Cardiolipin Biosynthesis CL(i-14:0/i-13:0/a-15:0/i-14:0) (SMP0062013, PW062965)

Organism: Homo sapiens
Category: Disease

## Summary
Cardiolipin (CL) is an important component of the inner mitochondrial membrane where it constitutes about 20% of the total lipid composition. It is essential for the optimal function of numerous enzymes that are involved in mitochondrial energy metabolism. (Wikipedia) Cardiolipin biosynthesis occurs mainly in the mitochondria, but there also exists an alternative synthesis route for CDP-diacylglycerol that takes place in the endoplasmic reticulum. This second route may supplement this pathway. All membrane-localized enzymes are coloured dark green in the image. First, dihydroxyacetone phosphate (or glycerone phosphate) from glycolysis is used by the cytosolic enzyme glycerol-3-phosphate dehydrogenase [NAD(+)] to synthesize sn-glycerol 3-phosphate. Second, the mitochondrial outer membrane enzyme glycerol-3-phosphate acyltransferase esterifies an acyl-group to the sn-1 position of sn-glycerol 3-phosphate to form 1-acyl-sn-glycerol 3-phosphate (lysophosphatidic acid or LPA). Third, the enzyme 1-acyl-sn-glycerol-3-phosphate acyltransferase converts LPA into phosphatidic acid (PA or 1,2-diacyl-sn-glycerol 3-phosphate) by esterifying an acyl-group to the sn-2 position of the glycerol backbone. PA is then transferred to the inner mitochondrial membrane to continue cardiolipin synthesis. Fourth, magnesium-dependent phosphatidate cytidylyltransferase catalyzes the conversion of PA into CDP-diacylglycerol. Fifth, CDP-diacylglycerol--glycerol-3-phosphate 3-phosphatidyltransferase synthesizes phosphatidylglycerophosphate (PGP). Sixth, phosphatidylglycerophosphatase and protein-tyrosine phosphatase dephosphorylates PGP to form phosphatidylglycerol (PG). Last, cardiolipin synthase catalyzes the synthesis of cardiolipin by transferring a phosphatidyl group from a second CDP-diacylglycerol to PG. It requires a divalent metal cation cofactor. Newly synthesized cardiolipins undergo remodeling, a process carried out by the enzyme tafazzin. A mutated tafazzin gene disrupts this post-synthetic remodeling and causes Barth syndrome (BTHS), an X-linked human disease (PMID: 16973164). BTHS patients seem to lack acyl specificity and consequently, many potential cardiolipin species can exist (PMID: 16226238).

## Steps
1. NADH + Dihydroxyacetone phosphate + Hydrogen Ion => NAD + Glycerol 3-phosphate; enzyme: Glycerol-3-phosphate dehydrogenase [NAD(+)], cytoplasmic (GPD1)
2. Isotetradecanoyl-CoA + Glycerol 3-phosphate => Coenzyme A + LPA(i-14:0/0:0); enzyme: Glycerol-3-phosphate acyltransferase 1, mitochondrial (GPAM)
3. LPA(i-14:0/0:0) + Isotridecanoyl-CoA => PA(i-14:0/i-13:0) + Coenzyme A; enzyme: 1-acyl-sn-glycerol-3-phosphate acyltransferase epsilon (AGPAT5)
4. PA(i-14:0/i-13:0) + Cytidine triphosphate => CDP-DG(i-14:0/i-13:0) + Pyrophosphate; enzyme: Phosphatidate cytidylyltransferase 2 (CDS2); EC 2.7.7.41
5. CDP-DG(i-14:0/i-13:0) + Glycerol 3-phosphate => Cytidine monophosphate + PGP(i-14:0/i-13:0); enzyme: CDP-diacylglycerol--glycerol-3-phosphate 3-phosphatidyltransferase, mitochondrial (PGS1); EC 2.7.8.5
6. Water + PGP(i-14:0/i-13:0) => PG(i-14:0/i-13:0) + Phosphate; enzyme: Phosphatidylglycerophosphatase and protein-tyrosine phosphatase 1 (PTPMT1)
7. PG(i-14:0/i-13:0) + CDP-DG(a-15:0/i-14:0) => CL(i-14:0/i-13:0/a-15:0/i-14:0) + Cytidine monophosphate; enzyme: Cardiolipin synthase (CRLS1)

## Linked pathways
Glycolysis via Dihydroxyacetone phosphate

## Proteins
Phosphatidate cytidylyltransferase 2 (CDS2, O95674); Cardiolipin synthase (CRLS1, Q9UJA2); CDP-diacylglycerol--glycerol-3-phosphate 3-phosphatidyltransferase, mitochondrial (PGS1, Q32NB8); Glycerol-3-phosphate acyltransferase 1, mitochondrial (GPAM, Q9HCL2); Glycerol-3-phosphate dehydrogenase [NAD(+)], cytoplasmic (GPD1, P21695); Phosphatidylglycerophosphatase and protein-tyrosine phosphatase 1 (PTPMT1, Q8WUK0); 1-acyl-sn-glycerol-3-phosphate acyltransferase epsilon (AGPAT5, Q9NUQ2)

## Metabolites
CDP-DG(a-15:0/i-14:0); CDP-DG(i-14:0/i-13:0); CL(i-14:0/i-13:0/a-15:0/i-14:0); Coenzyme A; Cytidine monophosphate; Cytidine triphosphate; Dihydroxyacetone phosphate; Glycerol 3-phosphate; Hydrogen Ion; Isotetradecanoyl-CoA; Isotridecanoyl-CoA; LPA(i-14:0/0:0); NAD; NADH; PA(i-14:0/i-13:0); PG(i-14:0/i-13:0); PGP(i-14:0/i-13:0); Phosphate; Pyrophosphate; Water

## References
PMID 16678169, PMID 21173190, PMID 22409430, PMID 18238778, PMID 16460752, PMID 24549054, PMID 7772607, PMID 14702039, PMID 17974005